KBase model GCF_000816845.1: Starch and sucrose metabolism
Organism: Rhizobium gallicum bv. gallicum R602sp
8 reactions and 9 genes.
The model file names no subsystems; reactions are grouped by the subsystem or pathway that their identifiers have in BiGG, VMH, KEGG or MetaCyc, so a group may be only a fragment of its pathway.

- H2O + Maltose → 2 D-Glucose in the cytosol. maltose glucohydrolase (EC 3.2.1.20), encoded by RGR602_RS13445.
- Maltose ⇌ TRHL in the cytosol. Maltose alpha-D-glucosylmutase (EC 5.4.99.16), encoded by RGR602_RS31240 and RGR602_RS29715 and RGR602_RS26810.
- ATP + Glucose-1-phosphate ⇌ PPi + ADPglucose in the cytosol. ATP:alpha-D-glucose-1-phosphate adenylyltransferase (EC 2.7.7.27), encoded by RGR602_RS17375.
- H2O + CELB → 2 beta-D-Glucose in the cytosol. cellobiose glucohydrolase (EC 3.2.1.21), encoded by RGR602_RS20800.
- H2O + Trehalose 6-phosphate → Phosphate + TRHL in the cytosol. Trehalose-6-phosphate phosphohydrolase (EC 3.1.3.12), encoded by RGR602_RS01770.
- H2O + 6-Phosphosucrose ⇌ D-glucose-6-phosphate + D-Fructose in the cytosol. Sucrose 6-phosphate fructohydrolase (EC 3.2.1.26), encoded by RGR602_RS23565.
- CTP + Glucose-1-phosphate ⇌ PPi + CDP-glucose in the cytosol. CTP:alpha-D-glucose-1-phosphate cytidylyltransferase (EC 2.7.7.33), encoded by RGR602_RS29790.
- H2O + CELB → 2 D-Glucose in the cytosol. cellobiose glucohydrolase (EC 3.2.1.21, 3.2.1.74), encoded by RGR602_RS20800.

Genes: RGR602_RS13445, RGR602_RS31240, RGR602_RS29715, RGR602_RS26810, RGR602_RS17375, RGR602_RS20800, RGR602_RS01770, RGR602_RS23565, RGR602_RS29790